# Bacterial secretion system - Ochrobactrum sp. BTU1
KEGG pathway occ03070
Organism: Ochrobactrum sp. BTU1 (Prokaryotes > Bacteria > Alphaproteobacteria > Ochrobactrum)
Projected from a reference pathway through KEGG orthologs, so not all of it need apply to this organism.
Only part of this genome's gene assignments is listed here.
Class: Environmental Information Processing > Membrane transport

[Genes]
  secA (KMS41_09970): preprotein translocase subunit SecA [K03070; EC 7.4.2.8]
  secB (KMS41_10755): preprotein translocase subunit SecB [K03071]
  secE (KMS41_06240): preprotein translocase subunit SecE [K03073]
  secG (KMS41_05690): preprotein translocase subunit SecG [K03075]
  secY (KMS41_06070): preprotein translocase subunit SecY [K03076]
  ffh (KMS41_09675): signal recognition particle subunit SRP54 [K03106; EC 3.6.5.4]
  ftsY (KMS41_10445): fused signal recognition particle receptor [K03110]
  tatB (KMS41_04245): sec-independent protein translocase protein TatB [K03117]
  tatC (KMS41_04250): sec-independent protein translocase protein TatC [K03118]
  virB11 (KMS41_23215): type IV secretion system protein VirB11 [K03196; EC 7.4.2.8]
  virD4 (KMS41_23285): type IV secretion system protein VirD4 [K03205; EC 7.4.2.8]
  yajC (KMS41_04280): preprotein translocase subunit YajC [K03210]
  yidC (KMS41_08495): YidC/Oxa1 family membrane protein insertase [K03217]
  secDF (KMS41_04285): SecD/SecF fusion protein [K12257]
  secD (KMS41_06645): SecD/SecF fusion protein [K12257]
  KMS41_04520: TolC family outer membrane protein [K12340]
